Murein Recycling in an organism or community that the file does not name
Subsystem of CP000712 (sDiegoMart/coralme), a genome-scale metabolic model of an organism or community that the file does not name. It holds 22 reactions and 15 genes.
The model file names no subsystems; reactions are grouped by the subsystem or pathway that their identifiers have in BiGG, VMH, KEGG or MetaCyc, so a group may be only a fragment of its pathway.

reaction | equation | compartment | EC | gene rule | PMID
N-Acetyl-D-glucosamine(anhydrous)N-Acetylmuramyl-tripeptide amidase | H2O + N-Acetyl-D-glucosamine(anhydrous)N-Acetylmuramyl-tripeptide -> L-alanine-D-glutamate-meso-2,6-diaminoheptanedioate + N-Acetyl-D-glucosamine(anhydrous)N-Acetylmuramic acid | cytosol | - | G_PA14_58670 | -
UDP-N-acetylmuramate:L-alanyl-gamma-D-glutamyl-meso-diaminopimelate ligase | ATP + L-alanine-D-glutamate-meso-2,6-diaminoheptanedioate + UDP-N-acetylmuramate -> ADP + Phosphate + H+ + UDP-N-acetylmuramoyl-L-alanyl-D-gamma-glutamyl-meso-2,6-diaminopimelate | cytosol | 6.3.2.- | G_PA14_11845 | -
N-Acetyl-D-glucosamine(anhydrous)N-Acetylmuramyl beta -1,4-N-acetylglucosaminidase | H2O + N-Acetyl-D-glucosamine(anhydrous)N-Acetylmuramic acid -> N-Acetyl-D-glucosamine + 1,6-anhydrous-N-Acetylmuramate | cytosol | 3.2.1.52 | G_PA14_25195 | -
1,6-anhydrous-N-Acetylmuramate kinase | ATP + H2O + 1,6-anhydrous-N-Acetylmuramate -> ADP + H+ + N-acetylmuramate 6-phosphate | cytosol | 2.7.1.170 | G_PA14_08520 | -
N-Acetyl-D-glucosamine(anhydrous)N-Acetylmuramyl-tripeptide beta -1,4-N-acetylglucosaminidase | H2O + N-Acetyl-D-glucosamine(anhydrous)N-Acetylmuramyl-tripeptide -> N-Acetyl-D-glucosamine + 1,6-anhydrous-N-Acetylmuramyl-tripeptide | cytosol | 3.2.1.52 | G_PA14_25195 | -
Anhydrous-N-Acetylmuramyl-tripeptide amidase | H2O + 1,6-anhydrous-N-Acetylmuramyl-tripeptide -> L-alanine-D-glutamate-meso-2,6-diaminoheptanedioate + 1,6-anhydrous-N-Acetylmuramate | cytosol | - | G_PA14_58670 | -
N-Acetyl-D-glucosamine(anhydrous)N-Acetylmuramyl-tetrapeptide amidase | H2O + N-Acetyl-D-glucosamine(anhydrous)N-Acetylmuramyl-tetrapeptide -> L-alanine-D-glutamate-meso-2,6-diaminoheptanedioate-D-alanine + N-Acetyl-D-glucosamine(anhydrous)N-Acetylmuramic acid | cytosol | - | G_PA14_58670 | -
UDP-N-acetylmuramate:L-alanyl-gamma-D-glutamyl-meso-diaminopimelate-D-alanine ligase | ATP + L-alanine-D-glutamate-meso-2,6-diaminoheptanedioate-D-alanine + UDP-N-acetylmuramate -> ADP + Phosphate + H+ + UDP-N-acetylmuramoyl-L-alanyl-D-gamma-glutamyl-meso-2,6-diaminopimelate-D-alanine | cytosol | 6.3.2.- | G_PA14_11845 | -
N-Acetyl-D-glucosamine(anhydrous)N-Acetylmuramyl-tetrapeptide beta -1,4-N-acetylglucosaminidase | H2O + N-Acetyl-D-glucosamine(anhydrous)N-Acetylmuramyl-tetrapeptide -> N-Acetyl-D-glucosamine + 1,6-anhydrous-N-Acetylmuramyl-tetrapeptide | cytosol | 3.2.1.52 | G_PA14_25195 | -
Anhydrous-N-Acetylmuramyl-tetrapeptide amidase | H2O + 1,6-anhydrous-N-Acetylmuramyl-tetrapeptide -> L-alanine-D-glutamate-meso-2,6-diaminoheptanedioate-D-alanine + 1,6-anhydrous-N-Acetylmuramate | cytosol | - | G_PA14_58670 | -
Murein D,D-endopeptidase (murein3px4p) (periplasm) | H2O + Two disacharide linked murein units, tripeptide crosslinked tetrapeptide (A2pm->D-ala) (middle of chain) -> Two linked disacharide tetrapeptide and tripeptide murein units (uncrosslinked, middle of chain) | periplasm | 3.4.16.4, 3.4.21.- | G_PA14_24690 or G_PA14_53020 | -
Murein lytic transglycosylase (murein4p3p) (periplasm) | Two linked disacharide tetrapeptide and tripeptide murein units (uncrosslinked, middle of chain) -> N-Acetyl-D-glucosamine(anhydrous)N-Acetylmuramyl-tripeptide + N-Acetyl-D-glucosamine(anhydrous)N-Acetylmuramyl-tetrapeptide | periplasm | 3.2.1.- | G_PA14_12080 or G_PA14_15720 or G_PA14_25000 or G_PA14_48520 | -
N-Acetyl-D-glucosamine(anhydrous)N-Acetylmuramyl-tripeptide amidase (periplasm) | H2O + N-Acetyl-D-glucosamine(anhydrous)N-Acetylmuramyl-tripeptide -> L-alanine-D-glutamate-meso-2,6-diaminoheptanedioate + N-Acetyl-D-glucosamine(anhydrous)N-Acetylmuramic acid | periplasm | 3.5.1.28 | G_PA14_65370 | -
Tripeptide (LalaDgluMdap) transport via ABC system (periplasm) | ATP [cytosol] + H2O [cytosol] + L-alanine-D-glutamate-meso-2,6-diaminoheptanedioate [periplasm] -> ADP [cytosol] + Phosphate [cytosol] + H+ [cytosol] + L-alanine-D-glutamate-meso-2,6-diaminoheptanedioate [cytosol] | several | - | G_PA14_41130 or G_PA14_41140 or G_PA14_41150 or G_PA14_41160 | -
N-Acetyl-D-glucosamine(anhydrous)N-Acetylmuramyl-tetrapeptide amidase (periplasm) | H2O + N-Acetyl-D-glucosamine(anhydrous)N-Acetylmuramyl-tetrapeptide -> L-alanine-D-glutamate-meso-2,6-diaminoheptanedioate-D-alanine + N-Acetyl-D-glucosamine(anhydrous)N-Acetylmuramic acid | periplasm | 3.5.1.28 | G_PA14_65370 | -
Tetrapeptide (LalaDgluMdapDala) transport via ABC system (periplasm) | ATP [cytosol] + H2O [cytosol] + L-alanine-D-glutamate-meso-2,6-diaminoheptanedioate-D-alanine [periplasm] -> ADP [cytosol] + Phosphate [cytosol] + H+ [cytosol] + L-alanine-D-glutamate-meso-2,6-diaminoheptanedioate-D-alanine [cytosol] | several | - | G_PA14_41130 or G_PA14_41140 or G_PA14_41150 or G_PA14_41160 | -
Murein D,D-endopeptidase (murein5px4p) (periplasm) | H2O + Two disacharide linked murein units, pentapeptide crosslinked tetrapeptide (A2pm->D-ala) (middle of chain) -> Two linked disacharide pentapeptide and tetrapeptide murein units (uncrosslinked, middle of chain) | periplasm | 3.4.16.4, 3.4.21.- | G_PA14_24690 or G_PA14_53020 | -
Murein D,D-endopeptidase (murein4px4px4p) (periplasm) | H2O + Three disacharide linked murein units (tetrapeptide crosslinked tetrapeptide (A2pm->D-ala) & tetrapeptide corsslinked tetrapeptide (A2pm->D-ala)) (middle of chain) -> Three disacharide linked murein units (tetrapeptide crosslinked tetrapeptide (A2pm->D-ala), one uncrosslinked tetrapaptide) (middle of chain) | periplasm | 3.4.16.4, 3.4.21.- | G_PA14_24690 or G_PA14_53020 | -
Murein lytic transglycosylase (murein4px4p4p) (periplasm) | Three disacharide linked murein units (tetrapeptide crosslinked tetrapeptide (A2pm->D-ala), one uncrosslinked tetrapaptide) (middle of chain) -> N-Acetyl-D-glucosamine(anhydrous)N-Acetylmuramyl-tetrapeptide + Two disacharide linked murein units, tetrapeptide corsslinked tetrapeptide (A2pm->D-ala) (middle of chain) | periplasm | 3.2.1.- | G_PA14_12080 or G_PA14_15720 or G_PA14_25000 or G_PA14_48520 | -
Murein D,D-endopeptidase (murein4px4p) (periplasm) | H2O + Two disacharide linked murein units, tetrapeptide corsslinked tetrapeptide (A2pm->D-ala) (middle of chain) -> Two linked disacharide tetrapeptide murein units (uncrosslinked, middle of chain) | periplasm | 3.4.16.4, 3.4.21.- | G_PA14_24690 or G_PA14_53020 | -
Murein lytic transglycosylase (murein4p4p) (periplasm) | Two linked disacharide tetrapeptide murein units (uncrosslinked, middle of chain) -> 2 N-Acetyl-D-glucosamine(anhydrous)N-Acetylmuramyl-tetrapeptide | periplasm | 3.2.1.- | G_PA14_12080 or G_PA14_15720 or G_PA14_25000 or G_PA14_48520 | -
Murein lytic transglycosylase (murein3p3p) (periplasm) | Two linked disacharide tripeptide murein units (uncrosslinked, middle of chain) -> 2 N-Acetyl-D-glucosamine(anhydrous)N-Acetylmuramyl-tripeptide | periplasm | 3.2.1.- | G_PA14_12080 or G_PA14_15720 or G_PA14_25000 or G_PA14_48520 | -

Genes: G_PA14_41130, G_PA14_41140, G_PA14_41150, G_PA14_41160, G_PA14_58670, G_PA14_65370, G_PA14_25195, G_PA14_08520, G_PA14_24690, G_PA14_53020, G_PA14_12080, G_PA14_15720, G_PA14_25000, G_PA14_48520, G_PA14_11845